Transport in Saccharomyces cerevisiae S288C (part 7 of 43)
Subsystem of modelSCE_Amylase (edkerk/pcSecYeastSpecies), a genome-scale metabolic model of Saccharomyces cerevisiae S288C. It holds 9745 reactions and 290 genes.
The model file names no subsystems; reactions are grouped by the subsystem or pathway that their identifiers have in BiGG, VMH, KEGG or MetaCyc, so a group may be only a fragment of its pathway.

- phosphatidate (1-16:0, 2-16:1) [cell envelope] ⇌ phosphatidate (1-16:0, 2-16:1) [endoplasmic reticulum membrane]. phosphatidate (1-16:0, 2-16:1) transport, cell envelope-ER membrane, no gene assigned.
- phosphatidate (1-16:0, 2-16:1) [endoplasmic reticulum membrane] ⇌ phosphatidate (1-16:0, 2-16:1) [mitochondrial membrane]. phosphatidate (1-16:0, 2-16:1) transport, ER membrane-mitochondrial membrane, no gene assigned.
- phosphatidate (1-16:0, 2-16:1) [endoplasmic reticulum membrane] ⇌ phosphatidate (1-16:0, 2-16:1) [Golgi membrane]. phosphatidate (1-16:0, 2-16:1) transport, ER membrane-Golgi membrane, no gene assigned.
- phosphatidate (1-16:0, 2-16:1) [endoplasmic reticulum membrane] ⇌ phosphatidate (1-16:0, 2-16:1) [vacuolar membrane]. phosphatidate (1-16:0, 2-16:1) transport, ER membrane-vacuolar membrane, no gene assigned.
- phosphatidate (1-16:0, 2-16:1) [endoplasmic reticulum membrane] → 0.256429 C16:0 chain [cytoplasm] + 0.254413 C16:1 chain [cytoplasm] + 0.64487 phosphatidate backbone [endoplasmic reticulum membrane]. phosphatidate (1-16:0, 2-16:1) [endoplasmic reticulum membrane] SLIME rxn, no gene assigned.
- phosphatidate (1-16:1, 2-16:1) [cell envelope] ⇌ phosphatidate (1-16:1, 2-16:1) [endoplasmic reticulum membrane]. phosphatidate (1-16:1, 2-16:1) transport, cell envelope-ER membrane, no gene assigned.
- phosphatidate (1-16:1, 2-16:1) [endoplasmic reticulum membrane] ⇌ phosphatidate (1-16:1, 2-16:1) [mitochondrial membrane]. phosphatidate (1-16:1, 2-16:1) transport, ER membrane-mitochondrial membrane, no gene assigned.
- phosphatidate (1-16:1, 2-16:1) [endoplasmic reticulum membrane] ⇌ phosphatidate (1-16:1, 2-16:1) [Golgi membrane]. phosphatidate (1-16:1, 2-16:1) transport, ER membrane-Golgi membrane, no gene assigned.
- phosphatidate (1-16:1, 2-16:1) [endoplasmic reticulum membrane] ⇌ phosphatidate (1-16:1, 2-16:1) [vacuolar membrane]. phosphatidate (1-16:1, 2-16:1) transport, ER membrane-vacuolar membrane, no gene assigned.
- phosphatidate (1-16:1, 2-16:1) [endoplasmic reticulum membrane] → 0.508826 C16:1 chain [cytoplasm] + 0.64487 phosphatidate backbone [endoplasmic reticulum membrane]. phosphatidate (1-16:1, 2-16:1) [endoplasmic reticulum membrane] SLIME rxn, no gene assigned.
- phosphatidate (1-18:0, 2-16:1) [cell envelope] ⇌ phosphatidate (1-18:0, 2-16:1) [endoplasmic reticulum membrane]. phosphatidate (1-18:0, 2-16:1) transport, cell envelope-ER membrane, no gene assigned.
- phosphatidate (1-18:0, 2-16:1) [endoplasmic reticulum membrane] ⇌ phosphatidate (1-18:0, 2-16:1) [mitochondrial membrane]. phosphatidate (1-18:0, 2-16:1) transport, ER membrane-mitochondrial membrane, no gene assigned.
- phosphatidate (1-18:0, 2-16:1) [endoplasmic reticulum membrane] ⇌ phosphatidate (1-18:0, 2-16:1) [Golgi membrane]. phosphatidate (1-18:0, 2-16:1) transport, ER membrane-Golgi membrane, no gene assigned.
- phosphatidate (1-18:0, 2-16:1) [endoplasmic reticulum membrane] ⇌ phosphatidate (1-18:0, 2-16:1) [vacuolar membrane]. phosphatidate (1-18:0, 2-16:1) transport, ER membrane-vacuolar membrane, no gene assigned.
- phosphatidate (1-18:0, 2-16:1) [endoplasmic reticulum membrane] → 0.284483 C18:0 chain [cytoplasm] + 0.254413 C16:1 chain [cytoplasm] + 0.67494 phosphatidate backbone [endoplasmic reticulum membrane]. phosphatidate (1-18:0, 2-16:1) [endoplasmic reticulum membrane] SLIME rxn, no gene assigned.
- phosphatidate (1-18:1, 2-16:1) [cell envelope] ⇌ phosphatidate (1-18:1, 2-16:1) [endoplasmic reticulum membrane]. phosphatidate (1-18:1, 2-16:1) transport, cell envelope-ER membrane, no gene assigned.
- phosphatidate (1-18:1, 2-16:1) [endoplasmic reticulum membrane] ⇌ phosphatidate (1-18:1, 2-16:1) [mitochondrial membrane]. phosphatidate (1-18:1, 2-16:1) transport, ER membrane-mitochondrial membrane, no gene assigned.
- phosphatidate (1-18:1, 2-16:1) [endoplasmic reticulum membrane] ⇌ phosphatidate (1-18:1, 2-16:1) [Golgi membrane]. phosphatidate (1-18:1, 2-16:1) transport, ER membrane-Golgi membrane, no gene assigned.
- phosphatidate (1-18:1, 2-16:1) [endoplasmic reticulum membrane] ⇌ phosphatidate (1-18:1, 2-16:1) [vacuolar membrane]. phosphatidate (1-18:1, 2-16:1) transport, ER membrane-vacuolar membrane, no gene assigned.
- phosphatidate (1-18:1, 2-16:1) [endoplasmic reticulum membrane] → 0.254413 C16:1 chain [cytoplasm] + 0.282467 C18:1 chain [cytoplasm] + 0.672924 phosphatidate backbone [endoplasmic reticulum membrane]. phosphatidate (1-18:1, 2-16:1) [endoplasmic reticulum membrane] SLIME rxn, no gene assigned.
- 1-phosphatidyl-1D-myo-inositol 4-phosphate (1-16:0, 2-16:1) [cell envelope] ⇌ 1-phosphatidyl-1D-myo-inositol 4-phosphate (1-16:0, 2-16:1) [endoplasmic reticulum membrane]. 1-phosphatidyl-1D-myo-inositol 4-phosphate (1-16:0, 2-16:1) transport, cell envelope-ER membrane, no gene assigned.
- 1-phosphatidyl-1D-myo-inositol 4-phosphate (1-16:1, 2-16:1) [cell envelope] ⇌ 1-phosphatidyl-1D-myo-inositol 4-phosphate (1-16:1, 2-16:1) [endoplasmic reticulum membrane]. 1-phosphatidyl-1D-myo-inositol 4-phosphate (1-16:1, 2-16:1) transport, cell envelope-ER membrane, no gene assigned.
- 1-phosphatidyl-1D-myo-inositol 4-phosphate (1-18:0, 2-16:1) [cell envelope] ⇌ 1-phosphatidyl-1D-myo-inositol 4-phosphate (1-18:0, 2-16:1) [endoplasmic reticulum membrane]. 1-phosphatidyl-1D-myo-inositol 4-phosphate (1-18:0, 2-16:1) transport, cell envelope-ER membrane, no gene assigned.
- 1-phosphatidyl-1D-myo-inositol 4-phosphate (1-18:1, 2-16:1) [cell envelope] ⇌ 1-phosphatidyl-1D-myo-inositol 4-phosphate (1-18:1, 2-16:1) [endoplasmic reticulum membrane]. 1-phosphatidyl-1D-myo-inositol 4-phosphate (1-18:1, 2-16:1) transport, cell envelope-ER membrane, no gene assigned.
- 1-phosphatidyl-1D-myo-inositol 4-phosphate (1-16:0, 2-18:1) [cell envelope] ⇌ 1-phosphatidyl-1D-myo-inositol 4-phosphate (1-16:0, 2-18:1) [endoplasmic reticulum membrane]. 1-phosphatidyl-1D-myo-inositol 4-phosphate (1-16:0, 2-18:1) transport, cell envelope-ER membrane, no gene assigned.
- 1-phosphatidyl-1D-myo-inositol 4-phosphate (1-16:1, 2-18:1) [cell envelope] ⇌ 1-phosphatidyl-1D-myo-inositol 4-phosphate (1-16:1, 2-18:1) [endoplasmic reticulum membrane]. 1-phosphatidyl-1D-myo-inositol 4-phosphate (1-16:1, 2-18:1) transport, cell envelope-ER membrane, no gene assigned.
- 1-phosphatidyl-1D-myo-inositol 4-phosphate (1-18:0, 2-18:1) [cell envelope] ⇌ 1-phosphatidyl-1D-myo-inositol 4-phosphate (1-18:0, 2-18:1) [endoplasmic reticulum membrane]. 1-phosphatidyl-1D-myo-inositol 4-phosphate (1-18:0, 2-18:1) transport, cell envelope-ER membrane, no gene assigned.
- 1-phosphatidyl-1D-myo-inositol 4-phosphate (1-18:1, 2-18:1) [cell envelope] ⇌ 1-phosphatidyl-1D-myo-inositol 4-phosphate (1-18:1, 2-18:1) [endoplasmic reticulum membrane]. 1-phosphatidyl-1D-myo-inositol 4-phosphate (1-18:1, 2-18:1) transport, cell envelope-ER membrane, no gene assigned.
- 1-phosphatidyl-1D-myo-inositol 4,5-bisphosphate (1-16:0, 2-16:1) [cell envelope] ⇌ 1-phosphatidyl-1D-myo-inositol 4,5-bisphosphate (1-16:0, 2-16:1) [endoplasmic reticulum membrane]. 1-phosphatidyl-1D-myo-inositol 4,5-bisphosphate (1-16:0, 2-16:1) transport, cell envelope-ER membrane, no gene assigned.
- 1-phosphatidyl-1D-myo-inositol 4,5-bisphosphate (1-16:1, 2-16:1) [cell envelope] ⇌ 1-phosphatidyl-1D-myo-inositol 4,5-bisphosphate (1-16:1, 2-16:1) [endoplasmic reticulum membrane]. 1-phosphatidyl-1D-myo-inositol 4,5-bisphosphate (1-16:1, 2-16:1) transport, cell envelope-ER membrane, no gene assigned.
- 1-phosphatidyl-1D-myo-inositol 4,5-bisphosphate (1-18:0, 2-16:1) [cell envelope] ⇌ 1-phosphatidyl-1D-myo-inositol 4,5-bisphosphate (1-18:0, 2-16:1) [endoplasmic reticulum membrane]. 1-phosphatidyl-1D-myo-inositol 4,5-bisphosphate (1-18:0, 2-16:1) transport, cell envelope-ER membrane, no gene assigned.
- 1-phosphatidyl-1D-myo-inositol 4,5-bisphosphate (1-18:1, 2-16:1) [cell envelope] ⇌ 1-phosphatidyl-1D-myo-inositol 4,5-bisphosphate (1-18:1, 2-16:1) [endoplasmic reticulum membrane]. 1-phosphatidyl-1D-myo-inositol 4,5-bisphosphate (1-18:1, 2-16:1) transport, cell envelope-ER membrane, no gene assigned.
- 1-phosphatidyl-1D-myo-inositol 4,5-bisphosphate (1-16:0, 2-18:1) [cell envelope] ⇌ 1-phosphatidyl-1D-myo-inositol 4,5-bisphosphate (1-16:0, 2-18:1) [endoplasmic reticulum membrane]. 1-phosphatidyl-1D-myo-inositol 4,5-bisphosphate (1-16:0, 2-18:1) transport, cell envelope-ER membrane, no gene assigned.
- 1-phosphatidyl-1D-myo-inositol 4,5-bisphosphate (1-16:1, 2-18:1) [cell envelope] ⇌ 1-phosphatidyl-1D-myo-inositol 4,5-bisphosphate (1-16:1, 2-18:1) [endoplasmic reticulum membrane]. 1-phosphatidyl-1D-myo-inositol 4,5-bisphosphate (1-16:1, 2-18:1) transport, cell envelope-ER membrane, no gene assigned.
- 1-phosphatidyl-1D-myo-inositol 4,5-bisphosphate (1-18:0, 2-18:1) [cell envelope] ⇌ 1-phosphatidyl-1D-myo-inositol 4,5-bisphosphate (1-18:0, 2-18:1) [endoplasmic reticulum membrane]. 1-phosphatidyl-1D-myo-inositol 4,5-bisphosphate (1-18:0, 2-18:1) transport, cell envelope-ER membrane, no gene assigned.
- 1-phosphatidyl-1D-myo-inositol 4,5-bisphosphate (1-18:1, 2-18:1) [cell envelope] ⇌ 1-phosphatidyl-1D-myo-inositol 4,5-bisphosphate (1-18:1, 2-18:1) [endoplasmic reticulum membrane]. 1-phosphatidyl-1D-myo-inositol 4,5-bisphosphate (1-18:1, 2-18:1) transport, cell envelope-ER membrane, no gene assigned.
- zymosteryl palmitoleate [endoplasmic reticulum membrane] ⇌ zymosteryl palmitoleate [cell envelope]. zymosteryl palmitoleate transport, ER membrane-cell envelope, no gene assigned.
- zymosteryl oleate [endoplasmic reticulum membrane] ⇌ zymosteryl oleate [cell envelope]. zymosteryl oleate transport, ER membrane-cell envelope, no gene assigned.
- phosphate [endoplasmic reticulum] → phosphate [endoplasmic reticulum membrane]. phosphate transport, ER-ER membrane, no gene assigned.
- 1-phosphatidyl-1D-myo-inositol 3-phosphate (1-16:0, 2-16:1) [vacuolar membrane] ⇌ 1-phosphatidyl-1D-myo-inositol 3-phosphate (1-16:0, 2-16:1) [Golgi membrane]. 1-phosphatidyl-1D-myo-inositol 3-phosphate (1-16:0, 2-16:1) transport, vacuolar membrane-Golgi membrane, no gene assigned.
- 1-phosphatidyl-1D-myo-inositol 3-phosphate (1-16:1, 2-16:1) [vacuolar membrane] ⇌ 1-phosphatidyl-1D-myo-inositol 3-phosphate (1-16:1, 2-16:1) [Golgi membrane]. 1-phosphatidyl-1D-myo-inositol 3-phosphate (1-16:1, 2-16:1) transport, vacuolar membrane-Golgi membrane, no gene assigned.
- 1-phosphatidyl-1D-myo-inositol 3-phosphate (1-18:0, 2-16:1) [vacuolar membrane] ⇌ 1-phosphatidyl-1D-myo-inositol 3-phosphate (1-18:0, 2-16:1) [Golgi membrane]. 1-phosphatidyl-1D-myo-inositol 3-phosphate (1-18:0, 2-16:1) transport, vacuolar membrane-Golgi membrane, no gene assigned.
- 1-phosphatidyl-1D-myo-inositol 3-phosphate (1-18:1, 2-16:1) [vacuolar membrane] ⇌ 1-phosphatidyl-1D-myo-inositol 3-phosphate (1-18:1, 2-16:1) [Golgi membrane]. 1-phosphatidyl-1D-myo-inositol 3-phosphate (1-18:1, 2-16:1) transport, vacuolar membrane-Golgi membrane, no gene assigned.
- 1-phosphatidyl-1D-myo-inositol 3-phosphate (1-16:0, 2-18:1) [vacuolar membrane] ⇌ 1-phosphatidyl-1D-myo-inositol 3-phosphate (1-16:0, 2-18:1) [Golgi membrane]. 1-phosphatidyl-1D-myo-inositol 3-phosphate (1-16:0, 2-18:1) transport, vacuolar membrane-Golgi membrane, no gene assigned.
- 1-phosphatidyl-1D-myo-inositol 3-phosphate (1-16:1, 2-18:1) [vacuolar membrane] ⇌ 1-phosphatidyl-1D-myo-inositol 3-phosphate (1-16:1, 2-18:1) [Golgi membrane]. 1-phosphatidyl-1D-myo-inositol 3-phosphate (1-16:1, 2-18:1) transport, vacuolar membrane-Golgi membrane, no gene assigned.
- 1-phosphatidyl-1D-myo-inositol 3-phosphate (1-18:0, 2-18:1) [vacuolar membrane] ⇌ 1-phosphatidyl-1D-myo-inositol 3-phosphate (1-18:0, 2-18:1) [Golgi membrane]. 1-phosphatidyl-1D-myo-inositol 3-phosphate (1-18:0, 2-18:1) transport, vacuolar membrane-Golgi membrane, no gene assigned.
- 1-phosphatidyl-1D-myo-inositol 3-phosphate (1-18:1, 2-18:1) [vacuolar membrane] ⇌ 1-phosphatidyl-1D-myo-inositol 3-phosphate (1-18:1, 2-18:1) [Golgi membrane]. 1-phosphatidyl-1D-myo-inositol 3-phosphate (1-18:1, 2-18:1) transport, vacuolar membrane-Golgi membrane, no gene assigned.
- 1-phosphatidyl-1D-myo-inositol 3,5-bisphosphate (1-16:0, 2-16:1) [vacuolar membrane] ⇌ 1-phosphatidyl-1D-myo-inositol 3,5-bisphosphate (1-16:0, 2-16:1) [cell envelope]. 1-phosphatidyl-1D-myo-inositol 3,5-bisphosphate (1-16:0, 2-16:1) transport, vacuolar membrane-cell envelope, no gene assigned.
- 1-phosphatidyl-1D-myo-inositol 3,5-bisphosphate (1-16:1, 2-16:1) [vacuolar membrane] ⇌ 1-phosphatidyl-1D-myo-inositol 3,5-bisphosphate (1-16:1, 2-16:1) [cell envelope]. 1-phosphatidyl-1D-myo-inositol 3,5-bisphosphate (1-16:1, 2-16:1) transport, vacuolar membrane-cell envelope, no gene assigned.
- 1-phosphatidyl-1D-myo-inositol 3,5-bisphosphate (1-18:0, 2-16:1) [vacuolar membrane] ⇌ 1-phosphatidyl-1D-myo-inositol 3,5-bisphosphate (1-18:0, 2-16:1) [cell envelope]. 1-phosphatidyl-1D-myo-inositol 3,5-bisphosphate (1-18:0, 2-16:1) transport, vacuolar membrane-cell envelope, no gene assigned.
- 1-phosphatidyl-1D-myo-inositol 3,5-bisphosphate (1-18:1, 2-16:1) [vacuolar membrane] ⇌ 1-phosphatidyl-1D-myo-inositol 3,5-bisphosphate (1-18:1, 2-16:1) [cell envelope]. 1-phosphatidyl-1D-myo-inositol 3,5-bisphosphate (1-18:1, 2-16:1) transport, vacuolar membrane-cell envelope, no gene assigned.
- 1-phosphatidyl-1D-myo-inositol 3,5-bisphosphate (1-16:0, 2-18:1) [vacuolar membrane] ⇌ 1-phosphatidyl-1D-myo-inositol 3,5-bisphosphate (1-16:0, 2-18:1) [cell envelope]. 1-phosphatidyl-1D-myo-inositol 3,5-bisphosphate (1-16:0, 2-18:1) transport, vacuolar membrane-cell envelope, no gene assigned.
- 1-phosphatidyl-1D-myo-inositol 3,5-bisphosphate (1-16:1, 2-18:1) [vacuolar membrane] ⇌ 1-phosphatidyl-1D-myo-inositol 3,5-bisphosphate (1-16:1, 2-18:1) [cell envelope]. 1-phosphatidyl-1D-myo-inositol 3,5-bisphosphate (1-16:1, 2-18:1) transport, vacuolar membrane-cell envelope, no gene assigned.
- 1-phosphatidyl-1D-myo-inositol 3,5-bisphosphate (1-18:0, 2-18:1) [vacuolar membrane] ⇌ 1-phosphatidyl-1D-myo-inositol 3,5-bisphosphate (1-18:0, 2-18:1) [cell envelope]. 1-phosphatidyl-1D-myo-inositol 3,5-bisphosphate (1-18:0, 2-18:1) transport, vacuolar membrane-cell envelope, no gene assigned.
- 1-phosphatidyl-1D-myo-inositol 3,5-bisphosphate (1-18:1, 2-18:1) [vacuolar membrane] ⇌ 1-phosphatidyl-1D-myo-inositol 3,5-bisphosphate (1-18:1, 2-18:1) [cell envelope]. 1-phosphatidyl-1D-myo-inositol 3,5-bisphosphate (1-18:1, 2-18:1) transport, vacuolar membrane-cell envelope, no gene assigned.
- H+ [mitochondrion] ⇌ H+ [mitochondrial membrane]. H+ transport, mitochondrion-mitochondrial membrane, no gene assigned.
- CMP [mitochondrion] → CMP [mitochondrial membrane]. CMP transport, mitochondrion-mitochondrial membrane, encoded by RIM2 [YBR192W].
- CMP [mitochondrial membrane] → CMP [mitochondrion]. CMP transport, mitochondrion-mitochondrial membrane, encoded by RIM2 [YBR192W].
- phosphate [mitochondrion] → phosphate [mitochondrial membrane]. phosphate transport, mitochondrion-mitochondrial membrane, encoded by PIC2 [YER053C].
- phosphate [mitochondrial membrane] → phosphate [mitochondrion]. phosphate transport, mitochondrion-mitochondrial membrane, encoded by PIC2 [YER053C].
- phosphate [mitochondrion] → phosphate [mitochondrial membrane]. phosphate transport, mitochondrion-mitochondrial membrane, encoded by MIR1 [YJR077C].
- phosphate [mitochondrial membrane] → phosphate [mitochondrion]. phosphate transport, mitochondrion-mitochondrial membrane, encoded by MIR1 [YJR077C].
- phosphate [mitochondrion] → phosphate [mitochondrial membrane]. phosphate transport, mitochondrion-mitochondrial membrane, encoded by DIC1 [YLR348C].
- phosphate [mitochondrial membrane] → phosphate [mitochondrion]. phosphate transport, mitochondrion-mitochondrial membrane, encoded by DIC1 [YLR348C].
- diphosphate [mitochondrion] ⇌ diphosphate [mitochondrial membrane]. diphosphate transport, mitochondrion-mitochondrial membrane, no gene assigned.
- ergosteryl palmitoleate [endoplasmic reticulum membrane] → 0.254413 C16:1 chain [cytoplasm] + 0.633054 ergosterol ester backbone [endoplasmic reticulum membrane]. ergosteryl palmitoleate [endoplasmic reticulum membrane] SLIME rxn, no gene assigned.
- ergosterol ester backbone [endoplasmic reticulum membrane] ⇌ ergosterol ester backbone [cytoplasm]. ergosterol ester transport, ER membrane-cytoplasm, no gene assigned.
- ergosteryl oleate [endoplasmic reticulum membrane] → 0.282467 C18:1 chain [cytoplasm] + 0.661108 ergosterol ester backbone [endoplasmic reticulum membrane]. ergosteryl oleate [endoplasmic reticulum membrane] SLIME rxn, no gene assigned.
- phosphatidylcholine (1-16:0, 2-16:1) [endoplasmic reticulum membrane] → 0.256429 C16:0 chain [cytoplasm] + 0.254413 C16:1 chain [cytoplasm] + 0.732035 phosphatidylcholine backbone [endoplasmic reticulum membrane]. phosphatidylcholine (1-16:0, 2-16:1) [endoplasmic reticulum membrane] SLIME rxn, no gene assigned.
- phosphatidylcholine backbone [endoplasmic reticulum membrane] ⇌ phosphatidylcholine backbone [cytoplasm]. phosphatidylcholine transport, ER membrane-cytoplasm, no gene assigned.
- phosphatidylcholine (1-16:1, 2-16:1) [endoplasmic reticulum membrane] → 0.508826 C16:1 chain [cytoplasm] + 0.730019 phosphatidylcholine backbone [endoplasmic reticulum membrane]. phosphatidylcholine (1-16:1, 2-16:1) [endoplasmic reticulum membrane] SLIME rxn, no gene assigned.
- phosphatidylcholine (1-18:0, 2-16:1) [endoplasmic reticulum membrane] → 0.284483 C18:0 chain [cytoplasm] + 0.254413 C16:1 chain [cytoplasm] + 0.744089 phosphatidylcholine backbone [endoplasmic reticulum membrane]. phosphatidylcholine (1-18:0, 2-16:1) [endoplasmic reticulum membrane] SLIME rxn, no gene assigned.
- phosphatidylcholine (1-18:1, 2-16:1) [endoplasmic reticulum membrane] → 0.254413 C16:1 chain [cytoplasm] + 0.282467 C18:1 chain [cytoplasm] + 0.742074 phosphatidylcholine backbone [endoplasmic reticulum membrane]. phosphatidylcholine (1-18:1, 2-16:1) [endoplasmic reticulum membrane] SLIME rxn, no gene assigned.
- phosphatidylcholine (1-16:0, 2-18:1) [endoplasmic reticulum membrane] → 0.256429 C16:0 chain [cytoplasm] + 0.282467 C18:1 chain [cytoplasm] + 0.760089 phosphatidylcholine backbone [endoplasmic reticulum membrane]. phosphatidylcholine (1-16:0, 2-18:1) [endoplasmic reticulum membrane] SLIME rxn, no gene assigned.
- phosphatidylcholine (1-16:1, 2-18:1) [endoplasmic reticulum membrane] → 0.254413 C16:1 chain [cytoplasm] + 0.282467 C18:1 chain [cytoplasm] + 0.758073 phosphatidylcholine backbone [endoplasmic reticulum membrane]. phosphatidylcholine (1-16:1, 2-18:1) [endoplasmic reticulum membrane] SLIME rxn, no gene assigned.
- phosphatidylcholine (1-18:0, 2-18:1) [endoplasmic reticulum membrane] → 0.284483 C18:0 chain [cytoplasm] + 0.282467 C18:1 chain [cytoplasm] + 0.772143 phosphatidylcholine backbone [endoplasmic reticulum membrane]. phosphatidylcholine (1-18:0, 2-18:1) [endoplasmic reticulum membrane] SLIME rxn, no gene assigned.
- phosphatidylcholine (1-18:1, 2-18:1) [endoplasmic reticulum membrane] → 0.564934 C18:1 chain [cytoplasm] + 0.770127 phosphatidylcholine backbone [endoplasmic reticulum membrane]. phosphatidylcholine (1-18:1, 2-18:1) [endoplasmic reticulum membrane] SLIME rxn, no gene assigned.
- triglyceride (1-16:0, 2-16:1, 3-16:0) [endoplasmic reticulum membrane] → 0.512858 C16:0 chain [cytoplasm] + 0.254413 C16:1 chain [cytoplasm] + 0.80532 triglyceride backbone [endoplasmic reticulum membrane]. triglyceride (1-16:0, 2-16:1, 3-16:0) [endoplasmic reticulum membrane] SLIME rxn, no gene assigned.
- triglyceride backbone [endoplasmic reticulum membrane] ⇌ triglyceride backbone [cytoplasm]. triglyceride transport, ER membrane-cytoplasm, no gene assigned.
- triglyceride (1-16:0, 2-18:1, 3-16:0) [endoplasmic reticulum membrane] → 0.512858 C16:0 chain [cytoplasm] + 0.282467 C18:1 chain [cytoplasm] + 0.833373 triglyceride backbone [endoplasmic reticulum membrane]. triglyceride (1-16:0, 2-18:1, 3-16:0) [endoplasmic reticulum membrane] SLIME rxn, no gene assigned.
- triglyceride (1-16:1, 2-16:1, 3-16:0) [endoplasmic reticulum membrane] → 0.256429 C16:0 chain [cytoplasm] + 0.508826 C16:1 chain [cytoplasm] + 0.803304 triglyceride backbone [endoplasmic reticulum membrane]. triglyceride (1-16:1, 2-16:1, 3-16:0) [endoplasmic reticulum membrane] SLIME rxn, no gene assigned.
- triglyceride (1-16:1, 2-18:1, 3-16:0) [endoplasmic reticulum membrane] → 0.256429 C16:0 chain [cytoplasm] + 0.254413 C16:1 chain [cytoplasm] + 0.282467 C18:1 chain [cytoplasm] + 0.831358 triglyceride backbone [endoplasmic reticulum membrane]. triglyceride (1-16:1, 2-18:1, 3-16:0) [endoplasmic reticulum membrane] SLIME rxn, no gene assigned.
- triglyceride (1-18:0, 2-16:1, 3-16:0) [endoplasmic reticulum membrane] → 0.284483 C18:0 chain [cytoplasm] + 0.256429 C16:0 chain [cytoplasm] + 0.254413 C16:1 chain [cytoplasm] + 0.833373 triglyceride backbone [endoplasmic reticulum membrane]. triglyceride (1-18:0, 2-16:1, 3-16:0) [endoplasmic reticulum membrane] SLIME rxn, no gene assigned.
- triglyceride (1-18:0, 2-18:1, 3-16:0) [endoplasmic reticulum membrane] → 0.284483 C18:0 chain [cytoplasm] + 0.256429 C16:0 chain [cytoplasm] + 0.282467 C18:1 chain [cytoplasm] + 0.861427 triglyceride backbone [endoplasmic reticulum membrane]. triglyceride (1-18:0, 2-18:1, 3-16:0) [endoplasmic reticulum membrane] SLIME rxn, no gene assigned.
- triglyceride (1-18:1, 2-16:1, 3-16:0) [endoplasmic reticulum membrane] → 0.256429 C16:0 chain [cytoplasm] + 0.254413 C16:1 chain [cytoplasm] + 0.282467 C18:1 chain [cytoplasm] + 0.831358 triglyceride backbone [endoplasmic reticulum membrane]. triglyceride (1-18:1, 2-16:1, 3-16:0) [endoplasmic reticulum membrane] SLIME rxn, no gene assigned.
- triglyceride (1-18:1, 2-18:1, 3-16:0) [endoplasmic reticulum membrane] → 0.256429 C16:0 chain [cytoplasm] + 0.564934 C18:1 chain [cytoplasm] + 0.859411 triglyceride backbone [endoplasmic reticulum membrane]. triglyceride (1-18:1, 2-18:1, 3-16:0) [endoplasmic reticulum membrane] SLIME rxn, no gene assigned.
- triglyceride (1-16:0, 2-16:1, 3-16:1) [endoplasmic reticulum membrane] → 0.256429 C16:0 chain [cytoplasm] + 0.508826 C16:1 chain [cytoplasm] + 0.803304 triglyceride backbone [endoplasmic reticulum membrane]. triglyceride (1-16:0, 2-16:1, 3-16:1) [endoplasmic reticulum membrane] SLIME rxn, no gene assigned.
- triglyceride (1-16:0, 2-18:1, 3-16:1) [endoplasmic reticulum membrane] → 0.256429 C16:0 chain [cytoplasm] + 0.254413 C16:1 chain [cytoplasm] + 0.282467 C18:1 chain [cytoplasm] + 0.831358 triglyceride backbone [endoplasmic reticulum membrane]. triglyceride (1-16:0, 2-18:1, 3-16:1) [endoplasmic reticulum membrane] SLIME rxn, no gene assigned.
- triglyceride (1-16:1, 2-16:1, 3-16:1) [endoplasmic reticulum membrane] → 0.763239 C16:1 chain [cytoplasm] + 0.801288 triglyceride backbone [endoplasmic reticulum membrane]. triglyceride (1-16:1, 2-16:1, 3-16:1) [endoplasmic reticulum membrane] SLIME rxn, no gene assigned.
- triglyceride (1-16:1, 2-18:1, 3-16:1) [endoplasmic reticulum membrane] → 0.508826 C16:1 chain [cytoplasm] + 0.282467 C18:1 chain [cytoplasm] + 0.829342 triglyceride backbone [endoplasmic reticulum membrane]. triglyceride (1-16:1, 2-18:1, 3-16:1) [endoplasmic reticulum membrane] SLIME rxn, no gene assigned.
- triglyceride (1-18:0, 2-16:1, 3-16:1) [endoplasmic reticulum membrane] → 0.284483 C18:0 chain [cytoplasm] + 0.508826 C16:1 chain [cytoplasm] + 0.831358 triglyceride backbone [endoplasmic reticulum membrane]. triglyceride (1-18:0, 2-16:1, 3-16:1) [endoplasmic reticulum membrane] SLIME rxn, no gene assigned.
- triglyceride (1-18:0, 2-18:1, 3-16:1) [endoplasmic reticulum membrane] → 0.284483 C18:0 chain [cytoplasm] + 0.254413 C16:1 chain [cytoplasm] + 0.282467 C18:1 chain [cytoplasm] + 0.859411 triglyceride backbone [endoplasmic reticulum membrane]. triglyceride (1-18:0, 2-18:1, 3-16:1) [endoplasmic reticulum membrane] SLIME rxn, no gene assigned.
- triglyceride (1-18:1, 2-16:1, 3-16:1) [endoplasmic reticulum membrane] → 0.508826 C16:1 chain [cytoplasm] + 0.282467 C18:1 chain [cytoplasm] + 0.829342 triglyceride backbone [endoplasmic reticulum membrane]. triglyceride (1-18:1, 2-16:1, 3-16:1) [endoplasmic reticulum membrane] SLIME rxn, no gene assigned.
- triglyceride (1-18:1, 2-18:1, 3-16:1) [endoplasmic reticulum membrane] → 0.254413 C16:1 chain [cytoplasm] + 0.564934 C18:1 chain [cytoplasm] + 0.857395 triglyceride backbone [endoplasmic reticulum membrane]. triglyceride (1-18:1, 2-18:1, 3-16:1) [endoplasmic reticulum membrane] SLIME rxn, no gene assigned.
- triglyceride (1-16:0, 2-16:1, 3-18:0) [endoplasmic reticulum membrane] → 0.284483 C18:0 chain [cytoplasm] + 0.256429 C16:0 chain [cytoplasm] + 0.254413 C16:1 chain [cytoplasm] + 0.833373 triglyceride backbone [endoplasmic reticulum membrane]. triglyceride (1-16:0, 2-16:1, 3-18:0) [endoplasmic reticulum membrane] SLIME rxn, no gene assigned.
- triglyceride (1-16:0, 2-18:1, 3-18:0) [endoplasmic reticulum membrane] → 0.284483 C18:0 chain [cytoplasm] + 0.256429 C16:0 chain [cytoplasm] + 0.282467 C18:1 chain [cytoplasm] + 0.861427 triglyceride backbone [endoplasmic reticulum membrane]. triglyceride (1-16:0, 2-18:1, 3-18:0) [endoplasmic reticulum membrane] SLIME rxn, no gene assigned.
- triglyceride (1-16:1, 2-16:1, 3-18:0) [endoplasmic reticulum membrane] → 0.284483 C18:0 chain [cytoplasm] + 0.508826 C16:1 chain [cytoplasm] + 0.831358 triglyceride backbone [endoplasmic reticulum membrane]. triglyceride (1-16:1, 2-16:1, 3-18:0) [endoplasmic reticulum membrane] SLIME rxn, no gene assigned.
- triglyceride (1-16:1, 2-18:1, 3-18:0) [endoplasmic reticulum membrane] → 0.284483 C18:0 chain [cytoplasm] + 0.254413 C16:1 chain [cytoplasm] + 0.282467 C18:1 chain [cytoplasm] + 0.859411 triglyceride backbone [endoplasmic reticulum membrane]. triglyceride (1-16:1, 2-18:1, 3-18:0) [endoplasmic reticulum membrane] SLIME rxn, no gene assigned.
- triglyceride (1-18:0, 2-16:1, 3-18:0) [endoplasmic reticulum membrane] → 0.568965 C18:0 chain [cytoplasm] + 0.254413 C16:1 chain [cytoplasm] + 0.861427 triglyceride backbone [endoplasmic reticulum membrane]. triglyceride (1-18:0, 2-16:1, 3-18:0) [endoplasmic reticulum membrane] SLIME rxn, no gene assigned.
- triglyceride (1-18:0, 2-18:1, 3-18:0) [endoplasmic reticulum membrane] → 0.568965 C18:0 chain [cytoplasm] + 0.282467 C18:1 chain [cytoplasm] + 0.889481 triglyceride backbone [endoplasmic reticulum membrane]. triglyceride (1-18:0, 2-18:1, 3-18:0) [endoplasmic reticulum membrane] SLIME rxn, no gene assigned.
- triglyceride (1-18:1, 2-16:1, 3-18:0) [endoplasmic reticulum membrane] → 0.284483 C18:0 chain [cytoplasm] + 0.254413 C16:1 chain [cytoplasm] + 0.282467 C18:1 chain [cytoplasm] + 0.859411 triglyceride backbone [endoplasmic reticulum membrane]. triglyceride (1-18:1, 2-16:1, 3-18:0) [endoplasmic reticulum membrane] SLIME rxn, no gene assigned.
- triglyceride (1-18:1, 2-18:1, 3-18:0) [endoplasmic reticulum membrane] → 0.284483 C18:0 chain [cytoplasm] + 0.564934 C18:1 chain [cytoplasm] + 0.887465 triglyceride backbone [endoplasmic reticulum membrane]. triglyceride (1-18:1, 2-18:1, 3-18:0) [endoplasmic reticulum membrane] SLIME rxn, no gene assigned.
- triglyceride (1-16:0, 2-16:1, 3-18:1) [endoplasmic reticulum membrane] → 0.256429 C16:0 chain [cytoplasm] + 0.254413 C16:1 chain [cytoplasm] + 0.282467 C18:1 chain [cytoplasm] + 0.831358 triglyceride backbone [endoplasmic reticulum membrane]. triglyceride (1-16:0, 2-16:1, 3-18:1) [endoplasmic reticulum membrane] SLIME rxn, no gene assigned.
- triglyceride (1-16:0, 2-18:1, 3-18:1) [endoplasmic reticulum membrane] → 0.256429 C16:0 chain [cytoplasm] + 0.564934 C18:1 chain [cytoplasm] + 0.859411 triglyceride backbone [endoplasmic reticulum membrane]. triglyceride (1-16:0, 2-18:1, 3-18:1) [endoplasmic reticulum membrane] SLIME rxn, no gene assigned.
- triglyceride (1-16:1, 2-16:1, 3-18:1) [endoplasmic reticulum membrane] → 0.508826 C16:1 chain [cytoplasm] + 0.282467 C18:1 chain [cytoplasm] + 0.829342 triglyceride backbone [endoplasmic reticulum membrane]. triglyceride (1-16:1, 2-16:1, 3-18:1) [endoplasmic reticulum membrane] SLIME rxn, no gene assigned.
- triglyceride (1-16:1, 2-18:1, 3-18:1) [endoplasmic reticulum membrane] → 0.254413 C16:1 chain [cytoplasm] + 0.564934 C18:1 chain [cytoplasm] + 0.857395 triglyceride backbone [endoplasmic reticulum membrane]. triglyceride (1-16:1, 2-18:1, 3-18:1) [endoplasmic reticulum membrane] SLIME rxn, no gene assigned.
- triglyceride (1-18:0, 2-16:1, 3-18:1) [endoplasmic reticulum membrane] → 0.284483 C18:0 chain [cytoplasm] + 0.254413 C16:1 chain [cytoplasm] + 0.282467 C18:1 chain [cytoplasm] + 0.859411 triglyceride backbone [endoplasmic reticulum membrane]. triglyceride (1-18:0, 2-16:1, 3-18:1) [endoplasmic reticulum membrane] SLIME rxn, no gene assigned.
- triglyceride (1-18:0, 2-18:1, 3-18:1) [endoplasmic reticulum membrane] → 0.284483 C18:0 chain [cytoplasm] + 0.564934 C18:1 chain [cytoplasm] + 0.887465 triglyceride backbone [endoplasmic reticulum membrane]. triglyceride (1-18:0, 2-18:1, 3-18:1) [endoplasmic reticulum membrane] SLIME rxn, no gene assigned.
- triglyceride (1-18:1, 2-16:1, 3-18:1) [endoplasmic reticulum membrane] → 0.254413 C16:1 chain [cytoplasm] + 0.564934 C18:1 chain [cytoplasm] + 0.857395 triglyceride backbone [endoplasmic reticulum membrane]. triglyceride (1-18:1, 2-16:1, 3-18:1) [endoplasmic reticulum membrane] SLIME rxn, no gene assigned.
- triglyceride (1-18:1, 2-18:1, 3-18:1) [endoplasmic reticulum membrane] → 0.8474 C18:1 chain [cytoplasm] + 0.885449 triglyceride backbone [endoplasmic reticulum membrane]. triglyceride (1-18:1, 2-18:1, 3-18:1) [endoplasmic reticulum membrane] SLIME rxn, no gene assigned.
- heme a [mitochondrion] ⇌ heme a [cytoplasm]. heme a transport, no gene assigned.
- ceramide-1 (C24) [Golgi] → 0.284483 C18:0 chain [cytoplasm] + 0.368644 C24:0 chain [cytoplasm] + 0.652142 ceramide backbone [Golgi]. ceramide-1 (C24) [Golgi] SLIME rxn, no gene assigned.
- ceramide-1 (C26) [Golgi] → 0.284483 C18:0 chain [cytoplasm] + 0.396698 C26:0 chain [cytoplasm] + 0.680196 ceramide backbone [Golgi]. ceramide-1 (C26) [Golgi] SLIME rxn, no gene assigned.
- ceramide-2 (C24) [Golgi] → 0.284483 C18:0 chain [cytoplasm] + 0.368644 C24:0 chain [cytoplasm] + 0.668141 ceramide backbone [Golgi]. ceramide-2 (C24) [Golgi] SLIME rxn, no gene assigned.
- ceramide-2 (C26) [Golgi] → 0.284483 C18:0 chain [cytoplasm] + 0.396698 C26:0 chain [cytoplasm] + 0.696195 ceramide backbone [Golgi]. ceramide-2 (C26) [Golgi] SLIME rxn, no gene assigned.
- ceramide-4 (C24) [Golgi] → 0.284483 C18:0 chain [cytoplasm] + 0.368644 C24:0 chain [cytoplasm] + 0.70014 ceramide backbone [Golgi]. ceramide-4 (C24) [Golgi] SLIME rxn, no gene assigned.
- ceramide-4 (C26) [Golgi] → 0.284483 C18:0 chain [cytoplasm] + 0.396698 C26:0 chain [cytoplasm] + 0.728194 ceramide backbone [Golgi]. ceramide-4 (C26) [Golgi] SLIME rxn, no gene assigned.
- phytosphingosine [endoplasmic reticulum] → 0.284483 C18:0 chain [cytoplasm] + 0.317513 long-chain base backbone [endoplasmic reticulum]. phytosphingosine [endoplasmic reticulum] SLIME rxn, no gene assigned.
- long-chain base backbone [endoplasmic reticulum] → long-chain base backbone [cytoplasm]. long-chain base transport, no gene assigned.
- phytosphingosine 1-phosphate [endoplasmic reticulum] → 0.284483 C18:0 chain [cytoplasm] + 0.397493 long-chain base phosphate backbone [endoplasmic reticulum]. phytosphingosine 1-phosphate [endoplasmic reticulum] SLIME rxn, no gene assigned.
- long-chain base phosphate backbone [endoplasmic reticulum] → long-chain base phosphate backbone [cytoplasm]. long-chain base phosphate transport, no gene assigned.
- sphinganine [endoplasmic reticulum] → 0.284483 C18:0 chain [cytoplasm] + 0.302521 long-chain base backbone [endoplasmic reticulum]. sphinganine [endoplasmic reticulum] SLIME rxn, no gene assigned.
- sphinganine 1-phosphate [endoplasmic reticulum] → 0.284483 C18:0 chain [cytoplasm] + 0.380485 long-chain base phosphate backbone [endoplasmic reticulum]. sphinganine 1-phosphate [endoplasmic reticulum] SLIME rxn, no gene assigned.
- sn-2-acyl-1-lysophosphatidylinositol (16:1) [endoplasmic reticulum membrane] → 0.254413 C16:1 chain [cytoplasm] + 0.564567 sn-2-acyl-1-lysophosphatidylinositol backbone [endoplasmic reticulum membrane]. sn-2-acyl-1-lysophosphatidylinositol (16:1) [endoplasmic reticulum membrane] SLIME rxn, no gene assigned.
- sn-2-acyl-1-lysophosphatidylinositol backbone [endoplasmic reticulum membrane] → sn-2-acyl-1-lysophosphatidylinositol backbone [cytoplasm]. sn-2-acyl-1-lysophosphatidylinositol transport, no gene assigned.
- sn-2-acyl-1-lysophosphatidylinositol (18:1) [endoplasmic reticulum membrane] → 0.282467 C18:1 chain [cytoplasm] + 0.592621 sn-2-acyl-1-lysophosphatidylinositol backbone [endoplasmic reticulum membrane]. sn-2-acyl-1-lysophosphatidylinositol (18:1) [endoplasmic reticulum membrane] SLIME rxn, no gene assigned.
- phosphatidylglycerol (1-16:0, 2-16:1) [mitochondrial membrane] → 0.256429 C16:0 chain [cytoplasm] + 0.254413 C16:1 chain [cytoplasm] + 0.720965 phosphatidylglycerol backbone [mitochondrial membrane]. phosphatidylglycerol (1-16:0, 2-16:1) [mitochondrial membrane] SLIME rxn, no gene assigned.
- phosphatidylglycerol backbone [mitochondrial membrane] → phosphatidylglycerol backbone [cytoplasm]. phosphatidylglycerol transport, no gene assigned.
- phosphatidylglycerol (1-16:1, 2-16:1) [mitochondrial membrane] → 0.508826 C16:1 chain [cytoplasm] + 0.71895 phosphatidylglycerol backbone [mitochondrial membrane]. phosphatidylglycerol (1-16:1, 2-16:1) [mitochondrial membrane] SLIME rxn, no gene assigned.
- phosphatidylglycerol (1-18:0, 2-16:1) [mitochondrial membrane] → 0.284483 C18:0 chain [cytoplasm] + 0.254413 C16:1 chain [cytoplasm] + 0.749019 phosphatidylglycerol backbone [mitochondrial membrane]. phosphatidylglycerol (1-18:0, 2-16:1) [mitochondrial membrane] SLIME rxn, no gene assigned.
- phosphatidylglycerol (1-18:1, 2-16:1) [mitochondrial membrane] → 0.254413 C16:1 chain [cytoplasm] + 0.282467 C18:1 chain [cytoplasm] + 0.747003 phosphatidylglycerol backbone [mitochondrial membrane]. phosphatidylglycerol (1-18:1, 2-16:1) [mitochondrial membrane] SLIME rxn, no gene assigned.
- phosphatidylglycerol (1-16:0, 2-18:1) [mitochondrial membrane] → 0.256429 C16:0 chain [cytoplasm] + 0.282467 C18:1 chain [cytoplasm] + 0.749019 phosphatidylglycerol backbone [mitochondrial membrane]. phosphatidylglycerol (1-16:0, 2-18:1) [mitochondrial membrane] SLIME rxn, no gene assigned.
- phosphatidylglycerol (1-16:1, 2-18:1) [mitochondrial membrane] → 0.254413 C16:1 chain [cytoplasm] + 0.282467 C18:1 chain [cytoplasm] + 0.747003 phosphatidylglycerol backbone [mitochondrial membrane]. phosphatidylglycerol (1-16:1, 2-18:1) [mitochondrial membrane] SLIME rxn, no gene assigned.
- cardiolipin (1-16:0, 2-16:1, 3-16:0, 4-16:1) [mitochondrial membrane] → 0.512858 C16:0 chain [cytoplasm] + 0.508826 C16:1 chain [cytoplasm] + 1.35185 cardiolipin backbone [mitochondrial membrane]. cardiolipin (1-16:0, 2-16:1, 3-16:0, 4-16:1) [mitochondrial membrane] SLIME rxn, no gene assigned.
- cardiolipin backbone [mitochondrial membrane] → cardiolipin backbone [cytoplasm]. cardiolipin transport, no gene assigned.
- cardiolipin (1-16:0, 2-16:1, 3-16:1, 4-16:1) [mitochondrial membrane] → 0.256429 C16:0 chain [cytoplasm] + 0.763239 C16:1 chain [cytoplasm] + 1.34782 cardiolipin backbone [mitochondrial membrane]. cardiolipin (1-16:0, 2-16:1, 3-16:1, 4-16:1) [mitochondrial membrane] SLIME rxn, no gene assigned.
- cardiolipin (1-16:0, 2-16:1, 3-18:0, 4-16:1) [mitochondrial membrane] → 0.284483 C18:0 chain [cytoplasm] + 0.256429 C16:0 chain [cytoplasm] + 0.508826 C16:1 chain [cytoplasm] + 1.37991 cardiolipin backbone [mitochondrial membrane]. cardiolipin (1-16:0, 2-16:1, 3-18:0, 4-16:1) [mitochondrial membrane] SLIME rxn, no gene assigned.
- cardiolipin (1-16:0, 2-16:1, 3-18:1, 4-16:1) [mitochondrial membrane] → 0.256429 C16:0 chain [cytoplasm] + 0.508826 C16:1 chain [cytoplasm] + 0.282467 C18:1 chain [cytoplasm] + 1.37587 cardiolipin backbone [mitochondrial membrane]. cardiolipin (1-16:0, 2-16:1, 3-18:1, 4-16:1) [mitochondrial membrane] SLIME rxn, no gene assigned.
- cardiolipin (1-16:0, 2-16:1, 3-16:0, 4-18:1) [mitochondrial membrane] → 0.512858 C16:0 chain [cytoplasm] + 0.254413 C16:1 chain [cytoplasm] + 0.282467 C18:1 chain [cytoplasm] + 1.37991 cardiolipin backbone [mitochondrial membrane]. cardiolipin (1-16:0, 2-16:1, 3-16:0, 4-18:1) [mitochondrial membrane] SLIME rxn, no gene assigned.
- cardiolipin (1-16:0, 2-16:1, 3-16:1, 4-18:1) [mitochondrial membrane] → 0.256429 C16:0 chain [cytoplasm] + 0.508826 C16:1 chain [cytoplasm] + 0.282467 C18:1 chain [cytoplasm] + 1.37587 cardiolipin backbone [mitochondrial membrane]. cardiolipin (1-16:0, 2-16:1, 3-16:1, 4-18:1) [mitochondrial membrane] SLIME rxn, no gene assigned.
- cardiolipin (1-16:1, 2-16:1, 3-16:0, 4-16:1) [mitochondrial membrane] → 0.256429 C16:0 chain [cytoplasm] + 0.763239 C16:1 chain [cytoplasm] + 1.34984 cardiolipin backbone [mitochondrial membrane]. cardiolipin (1-16:1, 2-16:1, 3-16:0, 4-16:1) [mitochondrial membrane] SLIME rxn, no gene assigned.
- cardiolipin (1-16:1, 2-16:1, 3-16:1, 4-16:1) [mitochondrial membrane] → 1.01765 C16:1 chain [cytoplasm] + 1.3458 cardiolipin backbone [mitochondrial membrane]. cardiolipin (1-16:1, 2-16:1, 3-16:1, 4-16:1) [mitochondrial membrane] SLIME rxn, no gene assigned.
- cardiolipin (1-16:1, 2-16:1, 3-18:0, 4-16:1) [mitochondrial membrane] → 0.284483 C18:0 chain [cytoplasm] + 0.763239 C16:1 chain [cytoplasm] + 1.37789 cardiolipin backbone [mitochondrial membrane]. cardiolipin (1-16:1, 2-16:1, 3-18:0, 4-16:1) [mitochondrial membrane] SLIME rxn, no gene assigned.